1262736.0 (lanl/friendlyNets): genome-scale metabolic model of Bacteroides sp. CAG:144
File 1262736.0.xml in the GitHub repository lanl/friendlyNets.

The model has 972 reactions, 976 metabolites and 519 genes. Metabolites by compartment: cytosol 921, extracellular space 55.
The model file names no subsystems; reactions are grouped by the subsystem or pathway that their identifiers have in BiGG, VMH, KEGG or MetaCyc, so a group may be only a fragment of its pathway.

Subsystems (reactions, genes):
- Reactions with no subsystem: 263, 155
- Transport: 68, 54
- Exchange and demand reactions: 58, 0
- Purine metabolism: 56, 34
- Pyrimidine metabolism: 42, 27
- Fatty acid biosynthesis: 36, 14
- Phenylalanine, tyrosine and tryptophan biosynthesis: 18, 16
- Lipopolysaccharide biosynthesis: 18, 12
- Cysteine and methionine metabolism: 16, 12
- Glycine, serine and threonine metabolism: 16, 14
- Porphyrin and chlorophyll metabolism: 16, 4
- Arginine and proline metabolism: 15, 15
- Terpenoid backbone biosynthesis: 14, 6
- Nicotinate and nicotinamide metabolism: 14, 11
- Alanine, aspartate and glutamate metabolism: 13, 20
- Glycolysis / Gluconeogenesis: 12, 15
- Pantothenate and CoA biosynthesis: 12, 7
- Pentose and glucuronate interconversions: 12, 13
- Valine, leucine and isoleucine biosynthesis: 12, 8
- Folate biosynthesis: 11, 10
- Histidine metabolism: 11, 9
- Fructose and mannose metabolism: 11, 9
- Amino sugar and nucleotide sugar metabolism: 11, 7
- Ubiquinone and other terpenoid-quinone biosynthesis: 11, 5
- Pentose phosphate pathway: 10, 7
- Riboflavin metabolism: 9, 5
- Starch and sucrose metabolism: 9, 9
- Lysine biosynthesis: 9, 7
- biotin biosynthesis I: 9, 5
- Fatty Acid Degradation: 8, 1
- Thiamine metabolism: 7, 7
- Propanoate metabolism: 7, 7
- Peptidoglycan biosynthesis: 6, 5
- Streptomycin biosynthesis: 6, 6
- One carbon pool by folate: 6, 5
- Valine, leucine and isoleucine degradation: 6, 5
- Glyoxylate and dicarboxylate metabolism: 6, 7
- Pyruvate metabolism: 6, 6
- Biotin metabolism: 6, 1
- Vitamin B6 metabolism: 5, 5
- superpathway of chorismate metabolism: 4, 3
- Galactose metabolism: 4, 4
- Methane metabolism: 3, 4
- Carbon fixation in photosynthetic organisms: 3, 2
- D-Glutamine and D-glutamate metabolism: 3, 3
- Sulfur metabolism: 3, 1
- beta-Alanine metabolism: 3, 3
- ubiquinol-8 biosynthesis (eukaryotic): 3, 0
- glycine biosynthesis II: 3, 0
- Taurine and hypotaurine metabolism: 2, 2
- Inositol phosphate metabolism: 2, 1
- Glycerophospholipid metabolism: 2, 2
- Phosphonate and phosphinate metabolism: 2, 2
- Citrate cycle (TCA cycle): 2, 8
- Butanoate metabolism: 2, 4
- Glutathione metabolism: 2, 2
- ATP biosynthesis: 2, 7
- D-Alanine metabolism: 2, 2
- long-chain fatty acid activation: 2, 3
- Glycerolipid metabolism: 2, 1
- thiazole biosynthesis II (aerobic bacteria): 2, 2
- Lipid A-core biosynthesis (E. coli K-12): 2, 0
- L-methionine biosynthesis I: 2, 0
- sulfide oxidation III (persulfide dioxygenase): 2, 0
- S-adenosyl-L-methionine cycle I: 1, 1
- superpathway of (Kdo)2-lipid A biosynthesis: 1, 1
- D-arabinose degradation II: 1, 2
- 2-deoxy-D-glucose 6-phosphate degradation: 1, 1
- poly(ribitol phosphate) wall teichoic acid biosynthesis I (B. subtilis): 1, 1
- L-lysine biosynthesis I: 1, 1
- superoxide radicals degradation: 1, 1
- rubber biosynthesis: 1, 1
- Tyrosine metabolism: 1, 1
- superpathway of methylglyoxal degradation: 1, 1
- aerobic respiration I (cytochrome c): 1, 3
- Benzoate degradation: 1, 1
- trehalose biosynthesis I: 1, 1
- Aminobenzoate degradation: 1, 2
- 9-decynoate biosynthesis: 1, 1
- sedoheptulose bisphosphate bypass: 1, 2
- superpathway of purine nucleotides de novo biosynthesis II: 1, 1
- Phenylalanine metabolism: 1, 4
- Sphingolipid metabolism: 1, 1
- thiamine diphosphate biosynthesis I (E. coli): 1, 2
- thiazole biosynthesis I (facultative anaerobic bacteria): 1, 1
- methylerythritol phosphate pathway I: 1, 1
- superpathway of fucose and rhamnose degradation: 1, 1
- glycogen degradation I: 1, 1
- Nitrogen metabolism: 1, 0
- Lysine degradation: 1, 0
- Tryptophan metabolism: 1, 0
- L-lysine degradation VII: 1, 0
- pyridoxal 5'-phosphate biosynthesis II: 1, 0
- mixed acid fermentation: 1, 0
- L-cysteine degradation II: 1, 0
- sulfur oxidation II (Fe+3-dependent): 1, 0

Biomass reaction biomass: 0.00280616 Heme + 0.0250106 Peptidoglycan polymer (n subunits) + 0.00280616 Siroheme + 0.00280616 Spermidine + 0.00280616 Mn2+ + 0.00280616 Pyridoxal phosphate + 0.00280616 GSH + 0.0250106 core oligosaccharide lipid A + 0.00280616 2-Demethylmenaquinone 8 + 0.00280616 Ca2+ + 0.0311453 Stearoylcardiolipin (B. subtilis) + 0.00280616 Calomide + 0.00280616 Tetrahydrofolate + 0.00280616 Ubiquinone-8 + 0.00280616 Fe2+ + 0.00280616 Menaquinone 8 + 0.00280616 Riboflavin + 0.00280616 NAD + 40.1102 ATP + 0.219088 L-Glutamate + 0.0908319 UTP + 0.00280616 FMN + 0.00280616 CoA + 0.0311453 phosphatidylethanolamine dioctadecanoyl + 0.0311453 Phosphatidylglycerol dioctadecanoyl + 0.00280616 Sulfate + 0.427934 L-Alanine + DNA replication + 0.00280616 Zn2+ + 0.211073 L-Threonine + 0.00280616 10-Formyltetrahydrofolate + 0.00280616 BIOT + 0.00280616 ACP + 0.246697 L-Arginine + 0.00280616 S-Adenosyl-L-methionine + 0.0157642 TTP + Protein biosynthesis + 0.135407 GTP + 0.375389 L-Leucine + 0.00280616 Co2+ + 0.00280616 Cu2+ + 0.200831 L-Aspartate + 0.184355 L-Proline + 0.0841036 CTP + 0.241799 L-Isoleucine + 0.219088 L-Glutamine + 0.00280616 NADP + 0.00280616 5-Methyltetrahydrofolate + 0.50987 Glycine + 0.154519 L-Phenylalanine + RNA transcription + 0.00280616 Putrescine + 0.0162769 dCTP + 0.200831 L-Asparagine + 0.127801 L-Methionine + 0.00280616 UDP-N-acetylglucosamine + 0.0157642 dATP + 0.00280616 Cl- + 0.352233 L-Valine + 0.0250106 Bactoprenyl diphosphate + 0.120677 L-Tyrosine + 0.0472019 L-Tryptophan + 0.0162769 dGTP + 0.00280616 fe3 + 0.0761465 L-Cysteine + 0.00280616 TPP + 0.0792636 L-Histidine + 35.5403 H2O + 0.00280616 FAD + 0.179456 L-Serine + 0.00280616 K+ + 0.285438 L-Lysine + 0.00280616 Mg => 0.00280616 apo-ACP + Biomass + 0.00280616 Dimethylbenzimidazole + 0.0250106 Peptidoglycan polymer (n-1 subunits) + 40 ADP + 40 H+ + 0.4846 PPi + 39.9972 Phosphate + 0.00280616 Cobinamide